One subsystem of SRR9220682.asm1 (Gibbons-Lab/2021_microbiome_course_data), a genome-scale metabolic model of an organism or community that the file does not name: 5 reactions and 4 genes.
The model file names no subsystems; reactions are grouped by the subsystem or pathway that their identifiers have in BiGG, VMH, KEGG or MetaCyc, so a group may be only a fragment of its pathway.

- L-Malate + Nicotinamide adenine dinucleotide => CO2 + Nicotinamide adenine dinucleotide - reduced + Pyruvate in the cytosol. Malic enzyme (NAD) (EC 1.1.1.38, 1.1.1.39), encoded by k141_12_22.
- L-Malate + Nicotinamide adenine dinucleotide phosphate => CO2 + Nicotinamide adenine dinucleotide phosphate - reduced + Pyruvate in the cytosol. Malic enzyme (NADP) (EC 1.1.1.40), encoded by k141_12_22.
- H2O + Diphosphate => H+ + 2 Phosphate in the cytosol. Inorganic diphosphatase (EC 3.6.1.1), encoded by k141_13_4 or k141_68_48.
- H2O + Inorganic triphosphate => H+ + Phosphate + Diphosphate in the cytosol. Inorganic triphosphatase (EC 3.6.1.25), encoded by k141_13_4.
- ATP + Oxaloacetate => ADP + CO2 + Phosphoenolpyruvate in the cytosol. Phosphoenolpyruvate carboxykinase (EC 4.1.1.49), encoded by k141_18_10.

Genes: k141_12_22, k141_13_4, k141_68_48, k141_18_10

Subsystem: Anaplerotic Reactions